Exchange and demand reactions in Pseudomonas putida KT2440
Subsystem of simplified_wt_putida (SBGlab/PET2PHA), a genome-scale metabolic model of Pseudomonas putida KT2440. It holds 212 reactions.

Boundary reactions, cytosol, closed by default: C100 Medium chain length aliphatic Polyhydroxyalkanote; C100 Medium chain length phenyl Polyhydroxyalkanoate; C101 Medium chain length aliphatic Polyhydroxyalkanote; C120 Medium chain length Polyhydroxyalkanoate; C121 Medium chain length Polylydroxyalkanoate; C121d5 Medium chain length Polyhydroxyalkanoate; C140 Medium chain length Polylydroxyalkanoate; C141 Medium chain length Polyhydroxyalkanoate; C141 Medium chain length Polyhydroxyalkanoate cis 5; C142 Medium chain length Polyhydroxyalkanoate; C40 Medium chain length aliphatic Polyhydroxyalcanoate; C40 Medium chain length acetylthio Polyhydroxyalkanoate; C40 Medium chain length phenyl Polyhydroxyalkanoate; C50 Medium chain length aliphatic Polyhydroxyalkanoate; C50 Medium chaing length phenyl Polyhydroxyalkanoate; C60 Medium chain length aliphatic Polyhydroxyalkanoate; C60 Medium chain length acetylthio Polyhydroxyalkanoate; C60 Medium chaing length phenyl Polyhydroxyalkanoate; C70 Medium chain length aliphatic Polyhydroxyalkanoate; C70 Medium chain length phenyl Polyhydroxyalkanoate; C80 Medium chain length phenyl Polyhydroxyalkanoate; C90 Medium chain length aliphatic Polyhydroxyalkanoate; C90 Medium chain length phenyl Polyhydroxyalkanoate.

Boundary reactions, cytosol, leaves the system: C80 Medium chain length aliphatic Polyhydroxyalkanoate; N acetylmuramate 6 phosphate; Polyphosphate 50; N Acetyl D glucosamine; 1 2 Dioxopropanoic acid; tripeptide derivated from pqq biosynthesis.

Boundary reactions, extracellular space, leaves the system: 1 2 Diacyl sn glycerol dihexadecanoyl n C160; 1 3 Diaminopropane; 1 Acyl sn glycerol hexadecanoate; 1 Acyl sn glycerol octadecanoate; 1 Acyl sn glycerol nC181d9; 1 Acyl sn glycerol nC182d9d12; 2 5 diketo D gluconate; 2 Aminoethyl phosphonate; 2 Dehydro D gluconate; N 2 methyl 3 5 dinitrophenyl 4 methyl 3 5 dinitroaniline; 3 4 Dihydroxybenzoate; 3 4 Dihydroxy trans cinnamate; N N bis 3 5 dinitrotolyl amine; 3 Hydroxy 4 acetylthiobutanoic acid; 3 Methylbutanoic acid; 3_Oxoadipate; cis 4 Hydroxy D proline; 5_Methylcytosine; 5_Oxoproline; 6 acetylthiohexanoic acid; 6_Hydroxynicotinate; D_methionine; L alanine L glutamate; N_Carbamoylputrescine; R 3 Hydroxy 4Z decenic acid; R 3 Hydroxy 4 acetylthiobutanoic acid; R 3 Hydroxy 6acetylthiohexanoic acid; R 3 hydroxy cis myristol 7 en; R 3 hydroxydecanoic acid; R 3 Hydroxydodecanoic 5 en acid; R 3 Hydroxydodecanoic 6 en acid; R 3 Hydroxydodecanoic acid; R 3 Hydroxyhexadecanoic acid; R 3 hydroxyheptanoic acid; R 3 hydroxyhexanoic acid; R 3 hydroxynonanoic acid; R 3 hydroxyoctanoic acid; R 3 Hydroxyphenylbutanoic acid; R 3 Hydroxy 10 phenyldecanoic acid; R 3 Hydroxy 7 phenylheptanoic acid; R 3 Hydroxy 6 phenylhexanoic acid; R 3 Hydroxy 9 phenylnonanoic acid; R 3 Hydroxy 8 phenyloctanoic acid; R 3 Hydroxy 5 phenylpentanoic acic; R 3 Hydroxypentanoic acid; R 3 hydroxy 5Z 8Z tetradecedienic acid; R 3 hydroxy 5Z tetradecenic acid; R 3 Hydroxytetradecanoic acid; trans 4 Hydroxycinnamate; O Acetyl L serine; silver; Agmatine; beta_Alanine; L_alaninyltryptophan; alginate 2 units of acetylated D mannuronate and 3 units of L guluronate; Ampicillin; aerobactin minus Fe3; Aerobactin; D_Arginine; D_Asparagine; beta alanyl L alanine; beta alanyl beta alanine; beta alanyl L glycine; beta alanyl L leucine; beta_Alaninamide; Biliverdin; L_Carnosine; Catechol; cellulose n4 repeating units; Chloramphenicol; carboxymycobactin T R8 carbon final carbon is carboxyl group; Carbon_monoxide; Coniferol; Creatine; chromite_CrO2; Creatinine; Cu; Hydrogen_cyanide; D_Cysteine; 1 2 Diacyl sn glycerol nC181d9; 1 2 Diacyl sn glycerol nC182d9d12; Decanoate n C100; 1 4 Diguanidinobutane; dimmer of D mannuronate; N N Dimethylglycine; Dimethyl_sulfone; L_Ectoine; Enterochelin; iron III chelated carboxymycobactin T R8 carbon final carbon is carboxyl group; Fe III dicitrate; Iron III chelated mycobactin T; Ferrypyoverdine; Ferrypyoverdine P putida KT2440 specific; Ferrichrome minus Fe III; Fe_enterobactin; ferroxamine; ferroxamine minus Fe 3; Ferulate; Gallic_acid; D_Glucose; D_Glyceraldehyde; R Glycerate; Glycol; Glycylglycine; L_glycinylserine; Guanidinoacetate; delta Guanidinovaleric acid; L_Homocysteine; Hexadecenoate n C161; Homogentisate; L_histidinylglycine; L_histidinylhistidine; heptanoate; Hexanoate n C60; Isocitrate; D_Leucine; leucyl_leucine; Lipopolysacharide LPS from P putida KT2440; D_Lysine; m_Xylene; D_Mannuronate; mycobactin_T; S Methyl L methionine; Nonanoate; o_methyltoluene; octanoate n C80; D_Ornithine; 2_Oxoarginine; p_methyltoluene; Phenylacetaldehyde; Pb2; Phenylethylalcohol; pentanesulfonate; D_Phenylalanine; 10 Phenyldecanoic acid; 7 Phenylheptanoic acid; 6 Phenylhexanoic acid; 9 Phenylnonanoic acid; 8 Phenyloctanoic acid; 5 phenylvaleric acid; D_Proline; L_Prolinylglycine; Pentanoate; petroselaidic_acid; Pyoverdine; Pyoverdine P putida specific; Quinate; antimonite_SbO3; sulfur_dioxide; Triacylglycerol hexadecanoate.

Boundary reactions, extracellular space, leaves the system: Triacylglycerol octadecanoate; Triacylglycerol nC181d9; Triacylglycerol nC182d9d12; Thiocyanate; trimmer of D mannuronate; 2 4 6 Trinitrotoluene; Toluene; tetradecenoate n C141; tetracycline; D_Tyrosine; vaccenic_acid; D_Valine; Vanillin; Vanillate; Polyurethane; 1,4-butanediol; Adipic acid; 4,4'-Methylene diphenyl isocyanate; Terephthalate; Cyanate.

Boundary reactions, extracellular space, closed by default: alginate 1 units of acetylated D mannuronate and 4 units of L guluronate; alginate 3 units of acetylated D mannuronate and 2 units of L guluronate; alginate 4 units of acetylated D mannuronate and one unit of L guluronate; Alginate 5 units of D mannuronate completelly acetylated; beta 1 4 glycosidic 1 beta D mannuronic 4 L guluronic acid; beta 1 4 glycosidic 2 beta D mannuronic 3 L guluronic acid; beta 1 4 glycosidic 3 beta D mannuronic 2 L guluronic acid; beta 1 4 glycosidic 4 beta D mannuronic 1 L guluronic acid; Prealginate KT2440 beta 1 4 linked copolymers of b L guluronic acid 5 units.

Boundary reactions, extracellular space, both ways: tungstate; Poly ethylene terephthalate (monomer).

Boundary reactions, cytosol, both ways: Pre existent Polyhydroxyalkanoate granule.

Boundary reactions, cytosol, enters the system: Peptide pqqA from Pseudomonas putida MWTKPAYTDLRIGFEVTMYFANR.